1630135.4 (emmamglass/ProbioticsAndWomensHealth): Limonene and pinene degradation
Organism: Dermabacter vaginalis
6 reactions and 3 genes.
The model file names no subsystems; reactions are grouped by the subsystem or pathway that their identifiers have in BiGG, VMH, KEGG or MetaCyc, so a group may be only a fragment of its pathway.
Identifiers like sphb:EP837_02941 are KEGG genes, often of other species, which seem to stand in for this genome's matching genes.

- (+)-Limonene + NADPH + O2 + H+ => Limonene oxide + H2O + NADP in the cytosol. limonene,NADPH:oxygen oxidoreductase (EC 1.14.13.107), encoded by sphb:EP837_02941.
- Limonene + NADH + O2 + H+ => (4S)-Limonene-1,2-epoxide + H2O + NAD in the cytosol. (S)-limonene,NADH:oxygen oxidoreductase (EC 1.14.13.107), encoded by sphb:EP837_02941.
- NADH + O2 + H+ + (+)-Limonene => H2O + NAD + Limonene oxide in the cytosol. Limonene 1,2-Monooxygenase (EC 1.14.13.107), encoded by sphb:EP837_02941.
- NADPH + O2 + H+ + Limonene => H2O + NADP + (4S)-Limonene-1,2-epoxide in the cytosol. (S)-limonene,NADPH:oxygen oxidoreductase (EC 1.14.13.107), encoded by sphb:EP837_02941.
- Perillaldehyde + H2O + NAD <=> Perillic acid + NADH + 2 H+ in the cytosol. Aldehyde:NAD+ oxidoreductase (EC 1.2.1.3), encoded by cste:H3L98_00110.
- (4S,7R)-4-Isopropenyl-7-methyl-2-oxo-oxepanone + H2O => (3S)-6-Hydroxy-3-isopropenyl-heptanoate + H+ in the cytosol. 4-isopropenyl-7-methyloxepan-2-one lactonohydrolase (EC 3.1.1.83), encoded by dva:DAD186_19960.

Genes: sphb:EP837_02941, cste:H3L98_00110, dva:DAD186_19960